Generated by homology with MetaCyc database (JunGeng/Microbiota-D3): methylerythritol phosphate pathway I
Organism: Coprococcus eutactus ATCC 27759
6 reactions and 8 genes.

- D-glyceraldehyde 3-phosphate + H+ + pyruvate → CO2 + 1-deoxy-D-xylulose 5-phosphate in the system. 1-deoxy-D-xylulose-5-phosphate synthase;1-deoxy-D-xylulose 5-phosphate synthase;1-deoxyxylulose-5-phosphate synthase (EC 2.2.1.7), encoded by dxs [WP_004848912.1] or NQ536_RS10095 [WP_004850274.1] or NQ536_RS12565 [WP_004850679.1].
- 2-C-methyl-D-erythritol 4-phosphate + NADP+ ⇌ 1-deoxy-D-xylulose 5-phosphate + NADPH + H+ in the system. 1-deoxy-D-xylulose 5-phosphate reductoisomerase;1-deoxy-D-ribulose 5-phosphate reductoisomerase (EC 1.1.1.267), encoded by dxr [WP_004853092.1].
- 2-C-methyl-D-erythritol 4-phosphate + CTP + H+ → 4-(cytidine 5'-diphospho)-2-C-methyl-D-erythritol + diphosphate in the system. 2-C-methyl-D-erythritol 4-phosphate cytidylyltransferase;4-diphosphocytidyl-2C-methyl-D-erythritol synthase (EC 2.7.7.60), encoded by ispD [WP_004850309.1].
- 4-(cytidine 5'-diphospho)-2-C-methyl-D-erythritol + ATP → 2-phospho-4-(cytidine 5'-diphospho)-2-C-methyl-D-erythritol + ADP + H+ in the system. 4-(cytidine 5'-diphospho)-2-C-methyl-D-erythritol kinase;4-diphosphocytidyl-2-C-methyl-D-erythritol kinase (EC 2.7.1.148), encoded by ispE [WP_004852351.1].
- 2-phospho-4-(cytidine 5'-diphospho)-2-C-methyl-D-erythritol → 2-C-methyl-D-erythritol-2,4-cyclodiphosphate + CMP in the system. 2-C-methyl-D-erythritol 2,4-cyclodiphosphate synthase;2C-methyl-D-erythritol 2,4-cyclodiphosphate synthase (EC 4.6.1.12), encoded by ispF [WP_004852965.1].
- 2-C-methyl-D-erythritol-2,4-cyclodiphosphate + Reduced-flavodoxins → (E)-4-hydroxy-3-methylbut-2-en-1-yl diphosphate + Oxidized-flavodoxins + H+ + H2O in the system. 1-hydroxy-2-methyl-2-(E)-butenyl 4-diphosphate synthase (EC 1.17.7.3), encoded by ispG [WP_004853090.1].

Genes: ispG, ispF, dxs, NQ536_RS10095, NQ536_RS12565, dxr, ispD, ispE